One subsystem of 2702.151 (emmamglass/bacterialvaginosis_interactions), a genome-scale metabolic model of Gardnerella vaginalis: 3 reactions and 3 genes.
The model file names no subsystems; reactions are grouped by the subsystem or pathway that their identifiers have in BiGG, VMH, KEGG or MetaCyc, so a group may be only a fragment of its pathway.
Identifiers like gva:HMPREF0424_1177 are KEGG genes, often of other species, which seem to stand in for this genome's matching genes.

1. Dtdp-Glucose 4,6-Dehydratase, EC 4.2.1.46
   dTDPglucose => H2O + dTDP-4-oxo-6-deoxy-D-glucose  (cytosol)
   Genes: gva:HMPREF0424_1177

2. 1D-myo-inositol-3-phosphate lyase (isomerizing), EC 5.5.1.4
   6-O-phosphonato-alpha-D-glucopyranose => Inositol 3-phosphate  (cytosol)
   Genes: gva:HMPREF0424_1276

3. Myo-Inositol-1(Or 4)-Monophosphatase, EC 3.1.3.25
   H2O + Inositol 3-phosphate => Phosphate + L-Inositol  (cytosol)
   Genes: gva:HMPREF0424_0896

Subsystem: Streptomycin biosynthesis